Cardiolipin Biosynthesis CL(20:3(11Z,14Z,17Z)/20:5(5Z,8Z,11Z,14Z,17Z)/20:3(11Z,14Z,17Z)/14:0) (SMP0251804)

Organism: Homo sapiens
Category: Metabolite Pathway / Metabolic

Description:
Cardiolipin (CL) is an important component of the inner mitochondrial membrane where it constitutes about 20% of the total lipid composition. It is essential for the optimal function of numerous enzymes that are involved in mitochondrial energy metabolism (Wikipedia). Cardiolipin biosynthesis occurs mainly in the mitochondria, but there also exists an alternative synthesis route for CDP-diacylglycerol that takes place in the endoplasmic reticulum. This second route may supplement this pathway. All membrane-localized enzymes are coloured dark green in the image. First, dihydroxyacetone phosphate (or glycerone phosphate) from glycolysis is used by the cytosolic enzyme glycerol-3-phosphate dehydrogenase [NAD(+)] to synthesize sn-glycerol 3-phosphate. Second, the mitochondrial outer membrane enzyme glycerol-3-phosphate acyltransferase esterifies an acyl-group to the sn-1 position of sn-glycerol 3-phosphate to form 1-acyl-sn-glycerol 3-phosphate (lysophosphatidic acid or LPA). Third, the enzyme 1-acyl-sn-glycerol-3-phosphate acyltransferase converts LPA into phosphatidic acid (PA or 1,2-diacyl-sn-glycerol 3-phosphate) by esterifying an acyl-group to the sn-2 position of the glycerol backbone. PA is then transferred to the inner mitochondrial membrane to continue cardiolipin synthesis. Fourth, magnesium-dependent phosphatidate cytidylyltransferase catalyzes the conversion of PA into CDP-diacylglycerol. Fifth, CDP-diacylglycerol--glycerol-3-phosphate 3-phosphatidyltransferase synthesizes phosphatidylglycerophosphate (PGP). Sixth, phosphatidylglycerophosphatase and protein-tyrosine phosphatase dephosphorylates PGP to form phosphatidylglycerol (PG). Last, cardiolipin synthase catalyzes the synthesis of cardiolipin by transferring a phosphatidyl group from a second CDP-diacylglycerol to PG. It requires a divalent metal cation cofactor.

Proteins:
Glycerol-3-phosphate dehydrogenase [NAD(+)], cytoplasmic (GPD1, P21695); 1-Acyl-sn-glycerol-3-phosphate acyltransferase epsilon (AGPAT5, Q9NUQ2); Phosphatidate cytidylyltransferase 2 (CDS2, O95674); CDP-diacylglycerol--glycerol-3-phosphate 3-phosphatidyltransferase, mitochondrial (PGS1, Q32NB8); Phosphatidylglycerophosphatase and protein-tyrosine phosphatase 1 (PTPMT1, Q8WUK0); Cardiolipin synthase (CRLS1, Q9UJA2); Glycerol-3-phosphate acyltransferase

Genes in the diagram:
GPAM

Metabolites:
Coenzyme A; Cytidine monophosphate; Cytidine triphosphate; Dihydroxyacetone phosphate; Eicosapentaenoyl-CoA; Eicosatrienoyl-CoA; Glycerol 3-phosphate; Hydrogen Ion; NAD; NADH; PG(16:0/16:0); Phosphate; Pyrophosphate; Water

Reactions among these elements:
1. Dihydroxyacetone phosphate + NADH => Glycerol 3-phosphate + NAD; enzyme: Glycerol-3-phosphate dehydrogenase [NAD(+)], cytoplasmic (GPD1)

References:
PMID 16678169, PMID 21173190, PMID 22409430, PMID 18238778, PMID 24549054, PMID 7772607, PMID 14702039, PMID 17974005